Nicotinate and nicotinamide metabolism in Taylorella asinigenitalis 14/45
Subsystem of Path2Models BMID000000142579, a genome-scale metabolic model of Taylorella asinigenitalis 14/45. It holds 9 reactions and 5 genes.
The model assigns no subsystems; reactions are grouped by the KEGG pathway of their KEGG reaction, so a group may be only a fragment of its pathway. Arrows are two-way because the pipeline did not curate directions.

1. Nicotinate D-ribonucleotide:diphosphate phosphoribosyltransferase, EC 2.4.2.11
   H(+) + nicotinate + 5-phosphoribosyl diphosphate <-> diphosphate(3-) + nicotinate beta-D-ribonucleotide  (intracellular)
   Genes: KUM_0553
   KEGG R01724

2. Nicotinate D-ribonucleotide phosphohydrolase, EC 3.1.3.5
   nicotinate beta-D-ribonucleotide + H2O <-> beta-D-ribosylnicotinate + phosphate  (intracellular)
   Genes: KUM_0820
   KEGG R03346

3. ATP:nicotinamide-nucleotide adenylyltransferase, EC 2.7.7.1, 2.7.7.18
   H(+) + nicotinate beta-D-ribonucleotide + ATP <-> diphosphate(3-) + deamido-NAD(2-)  (intracellular)
   Genes: KUM_1184
   KEGG R03005

4. Deamido-NAD+:L-glutamine amido-ligase (AMP-forming), EC 6.3.1.5, 6.3.5.1
   H2O + ATP + deamido-NAD(2-) + L-glutamine zwitterion <-> H(+) + diphosphate(3-) + AMP + NAD(+) + L-glutamate  (intracellular)
   Genes: KUM_0051
   KEGG R00257

5. ATP:nicotinamide-nucleotide adenylyltransferase, EC 2.7.7.1, 2.7.7.18
   H(+) + ATP + beta-nicotinamide D-ribonucleotide <-> diphosphate(3-) + NAD(+)  (intracellular)
   Genes: KUM_1184
   KEGG R00137

6. ATP:NAD+ 2'-phosphotransferase, EC 2.7.1.23
   H(+) + NADP(+) + ADP <-> ATP + NAD(+)  (intracellular)
   Genes: KUM_0702
   KEGG R00104

7. deamido-NAD+:ammonia ligase (AMP-forming), EC 6.3.1.5, 6.3.5.1
   H(+) + diphosphate(3-) + AMP + NAD(+) <-> NH4(+) + ATP + deamido-NAD(2-)  (intracellular)
   Genes: KUM_0051
   KEGG R00189

8. NADPH:NAD+ oxidoreductase, EC 1.6.1.1, 1.6.1.2
   NADPH + NAD(+) <-> NADH(2-) + NADP(+)  (intracellular)
   Genes: KUM_0702
   KEGG R00112

9. Nicotinamide ribonucleotide phosphohydrolase, EC 3.1.3.5
   H2O + beta-nicotinamide D-ribonucleotide <-> beta-nicotinamide D-riboside + phosphate  (intracellular)
   Genes: KUM_0820
   KEGG R02323

Genes: KUM_0820, KUM_1184, KUM_0051, KUM_0553, KUM_0702